CFT073 (PaulineGHG/aucomana): lipid IVA biosynthesis (P. putida)
Organism: an organism or community that the file does not name
6 reactions and 6 genes.

1. Acyl-[acyl-carrier-protein]--UDP-N- acetylglucosamine O-acyltransferase (RXN-20789)
   UDP-N-acetyl-α-D-glucosamine + a (3R)-3-hydroxydecanoyl-[acp] → UDP-3-O-[(3R)-3-hydroxydecanoyl]-N-acetyl-α-D-glucosamine + a soluble [acyl-carrier protein]  (cytosol)
   Genes: (c0218) or (c0216)

2. RXN-20788
   UDP-3-O-[(3R)-3-hydroxydecanoyl]-N-acetyl-α-D-glucosamine + H2O → acetate + UDP-3-O-(3-hydroxydecanoyl)-α-D-glucosamine  (cytosol)
   Genes: c0114

3. UDP-3-O-[3-hydroxymyristoyl] glucosamine N-acyltransferase (RXN-20787)
   a (3R)-3-hydroxydodecanoyl-[acp] + UDP-3-O-(3-hydroxydecanoyl)-α-D-glucosamine → UDP-2-N-[(3R)-3-hydroxydodecanoyl]-3-O-[(3R)-3-hydroxydecanoyl]-α-D-glucosamine + a soluble [acyl-carrier protein] + H+  (cytosol)
   Genes: c0216

4. Lipid-A-disaccharide synthase (RXN-20785)
   UDP-2-N-[(3R)-3-hydroxydodecanoyl]-3-O-[(3R)-3-hydroxydecanoyl]-α-D-glucosamine + lipid X (P. putida) → UDP + H+ + lipid A disaccharide (P. putida)  (cytosol)
   Genes: c0219

5. RXN-20784
   lipid A disaccharide (P. putida) + ATP → lipid IVA (P. putida) + ADP + H+  (cytosol)
   Genes: predicted_EcHS_A1022_vs_AE014075.1;predicted_LF82_1229_vs_AE014075.1;predicted_ECIAI1_0956_vs_AE014075.1;predicted_UTI89_C0986_vs_AE014075.1;predicted_EC042_1005_vs_AE014075.1

6. UDP-2,3-diacylglucosamine hydrolase (RXN-20786)
   H2O + UDP-2-N-[(3R)-3-hydroxydodecanoyl]-3-O-[(3R)-3-hydroxydecanoyl]-α-D-glucosamine → UMP + lipid X (P. putida) + 2 H+  (cytosol)
   Genes: c0639

Genes: predicted_EcHS_A1022_vs_AE014075.1;predicted_LF82_1229_vs_AE014075.1;predicted_ECIAI1_0956_vs_AE014075.1;predicted_UTI89_C0986_vs_AE014075.1;predicted_EC042_1005_vs_AE014075.1, c0219, c0639, c0216, c0114, c0218